Galactose Metabolism (SMP0403973)

Organism: Rhizobium leguminosarum bv. trifolii WSM2304
Category: Metabolite Pathway / Metabolic
Propagated by homology from SMP0000841

Description
Galactose can be synthesized through two pathways: melibiose degradation involving an alpha galactosidase and lactose degradation involving a beta galactosidase. Melibiose is first transported inside the cell through the melibiose:Li+/Na+/H+ symporter. Once inside the cell, melibiose is degraded through alpha galactosidase into an alpha-D-galactose and a beta-D-glucose. The beta-D-glucose is phosphorylated by a glucokinase to produce a beta-D-glucose-6-phosphate which can spontaneously be turned into a alpha D glucose 6 phosphate. This alpha D-glucose-6-phosphate is metabolized into a glucose -1-phosphate through a phosphoglucomutase-1. The glucose -1-phosphate is transformed into a uridine diphosphate glucose through UTP--glucose-1-phosphate uridylyltransferase. The product, uridine diphosphate glucose, can undergo a reversible reaction in which it can be turned into uridine diphosphategalactose through an UDP-glucose 4-epimerase. Galactose can also be produced by lactose degradation involving a lactose permease to uptake lactose from the environment and a beta-galactosidase to turn lactose into Beta-D-galactose. Beta-D-galactose can also be uptaken from the environment through a galactose proton symporter. Galactose is degraded through the following process: Beta-D-galactose is introduced into the cytoplasm through a galactose proton symporter, or it can be synthesized from an alpha lactose that is introduced into the cytoplasm through a lactose permease. Alpha lactose interacts with water through a beta-galactosidase resulting in a beta-D-glucose and beta-D-galactose. Beta-D-galactose is isomerized into D-galactose. D-Galactose undergoes phosphorylation through a galactokinase, hence producing galactose 1 phosphate. On the other side of the pathway, a gluose-1-phosphate (product of the interaction of alpha-D-glucose 6-phosphate with a phosphoglucomutase resulting in a alpha-D-glucose-1-phosphate, an isomer of Glucose 1-phosphate, or an isomer of Beta-D-glucose 1-phosphate) interacts with UTP and a hydrogen ion in order to produce a uridine diphosphate glucose. This is followed by the interaction of galactose-1-phosphate with an established amount of uridine diphosphate glucose through a galactose-1-phosphate uridylyltransferase, which in turn output a glucose-1-phosphate and a uridine diphosphate galactose. The glucose -1-phosphate is transformed into a uridine diphosphate glucose through UTP--glucose-1-phosphate uridylyltransferase. The product, uridine diphosphate glucose, can undergo a reversible reaction in which it can be turned into uridine diphosphategalactose through an UDP-glucose 4-epimerase, and so the cycle can keep going as long as more lactose or galactose is imported into the cell